Sulfur metabolism in Bacteroides ovatus (metagenomic species pangenome msp_0007)
Subsystem of Gut microbiome atlas model msp_0007, a genome-scale metabolic model of Bacteroides ovatus (metagenomic species pangenome msp_0007). It holds 8 reactions.
The model file names no subsystems; reactions are grouped by the subsystem or pathway that their identifiers have in BiGG, VMH, KEGG or MetaCyc, so a group may be only a fragment of its pathway.

1. 3'-Phospho-5'-adenylyl sulfate 3'(2')-phosphohydrolase (rxn00360), EC 3.1.3.7
   H2O + 3-phosphoadenylylsulfate → Phosphate + H+ + APS  (cytosol)

2. Sulfur:oxygen oxidoreductase (rxn00565), EC 1.13.11.18
   H2O + O2 + S → H+ + Sulfite  (cytosol)

3. hydrogen-sulfide:NADP+ oxidoreductase (rxn00623), EC 1.8.1.2, 1.8.2.2
   3 NADPH + 4 H+ + Sulfite → 3 H2O + 3 NADP + H2S  (cytosol)

4. thiosulfate:cyanide sulfurtranserase (rxn01416), EC 2.8.1.1
   Sulfite + Thiocyanate → HCN + H2S2O3  (cytosol)

5. thiosulfate:6-decylubiquinone oxidoreductase (rxn04961), EC 1.8.5.2
   2 H+ + 2 H2S2O3 + Decylubiquinone ⇌ Tetrathionate + Decylubiquinol  (cytosol)

6. Hydrogen-sulfide:ferredoxin oxidoreductase (rxn14057), EC 1.8.7.1
   6 H+ + Sulfite + 6 Reducedferredoxin → 3 H2O + H2S + 6 Oxidizedferredoxin  (cytosol)

7. adenosine 3',5'-bisphosphate,sulfite:oxidized-thioredoxin oxidoreductase (rxn05239), EC 1.8.4.8
   3-phosphoadenylylsulfate + trdrd → Adenosine 3-5-bisphosphate + Sulfite + trdox  (cytosol)

8. alkanesulfonate, reduced-FMN:oxygen oxidoreductase (rxn07204), EC 1.14.14.5
   O2 + FMNH2 + Alkanesulfonate → H2O + FMN + Sulfite + RCHO  (cytosol)